Lactobacillus frumenti DSM 13145 (Tjmoutinho/Lactobacillus): One carbon pool by folate
Organism: Limosilactobacillus frumenti DSM 13145
10 reactions and 6 genes.
The model file names no subsystems; reactions are grouped by the subsystem or pathway that their identifiers have in BiGG, VMH, KEGG or MetaCyc, so a group may be only a fragment of its pathway.

reaction | equation | compartment | EC | gene rule | PMID
rxn00907_c: 5,10-methylenetetrahydrofolate:NADP+ oxidoreductase | NADP + 5-10-Methylenetetrahydrofolate <-> NADPH + 5-10-Methenyltetrahydrofolate | cytosol | 1.5.1.5 | 1423746_._3_._peg_._1069 and 1423746_._3_._peg_._1069 | -
rxn01211_c: 5,10-Methenyltetrahydrofolate 5-hydrolase(decyclizing) | H2O + 5-10-Methenyltetrahydrofolate <-> H+ + 10-Formyltetrahydrofolate | cytosol | 3.5.4.9 | 1423746_._3_._peg_._38 or (1423746_._3_._peg_._1069 and 1423746_._3_._peg_._1069) | -
rxn00690_c: Formate:tetrahydrofolate ligase (ADP-forming) | ATP + Formate + Tetrahydrofolate <-> ADP + Phosphate + 10-Formyltetrahydrofolate | cytosol | 6.3.4.3 | 1423746_._3_._peg_._38 | -
rxn03005_c: rxn03005 | 2 H+ + Tetrahydrofolate + N-Formyl-GAR <-> H2O + 5-10-Methenyltetrahydrofolate + GAR | cytosol | 2.1.2.2 | 1423746_._3_._peg_._684 | -
rxn01652_c: S-Aminomethyldihydrolipoylprotein:(6S)-tetrahydrofolate aminomethyltransferase (ammonia-forming) | H2O + 5-10-Methenyltetrahydrofolate <-> H+ + 5-Formyltetrahydrofolate | cytosol | 2.1.2.10 | 1423746_._3_._peg_._684 | -
rxn02283_c: 5-Formyltetrahydrofolate:L-glutamate N-formiminotransferase | L-Glutamate + 5-Formyltetrahydrofolate <-> H+ + Tetrahydrofolate + N-Formyl-L-glutamate | cytosol | 2.1.2.5 | 1423746_._3_._peg_._1057 | -
rxn00686_c: 5,6,7,8-Tetrahydrofolate:NADP+ oxidoreductase | NADP + Tetrahydrofolate <-> NADPH + H+ + Dihydrofolate | cytosol | 1.5.1.3 | 1423746_._3_._peg_._821 | -
rxn01602_c: Dihydrofolate:NADP+ oxidoreductase | NADP + Dihydrofolate <-> NADPH + H+ + Folate | cytosol | 1.5.1.3 | 1423746_._3_._peg_._821 | -
rxn01653_c: 5-Formyltetrahydrofolate cyclo-ligase (ADP-forming) | ATP + 5-Formyltetrahydrofolate -> ADP + Phosphate + 5-10-Methenyltetrahydrofolate | cytosol | 6.3.3.2 | 1423746_._3_._peg_._1155 | -
rxn04954_c: 5-methyltetrahydrofolate:NAD+ oxidoreductase | NADH + H+ + 5-10-Methylenetetrahydrofolate -> NAD + 5-Methyltetrahydrofolate | cytosol | 1.5.1.20 | - | -